One subsystem of Path2Models BMID000000140941, a genome-scale metabolic model of Clostridium tetani (strain Massachusetts / E88): 1 reaction and 1 gene.
The model assigns no subsystems; reactions are grouped by the KEGG pathway of their KEGG reaction, so a group may be only a fragment of its pathway. Arrows are two-way because the pipeline did not curate directions.

- sedoheptulose 7-phosphate(2-) + 1-deoxy-1-imino-D-erythrose 4-phosphate <=> 3-amino-3-deoxy-D-fructose 6-phosphate + D-ribose 5-phosphate in the intracellular. sedoheptulose-7-phosphate:D-glyceraldehyde-3-phosphate glycolaldehydetransferase (EC 2.2.1.-, 2.2.1.1), encoded by tkt [CTC01332].

Subsystem: Biosynthesis of ansamycins